Path2Models BMID000000141863: Chlorocyclohexane and chlorobenzene degradation
Organism: Paenibacillus polymyxa (strain E681)
3 reactions and 2 genes.
The model assigns no subsystems; reactions are grouped by the KEGG pathway of their KEGG reaction, so a group may be only a fragment of its pathway. Arrows are two-way because the pipeline did not curate directions.

1. Chloroacetic acid halidohydrolase, EC 3.8.1.10, 3.8.1.2, 3.8.1.3, 3.8.1.9
   H(+) + glycolate + Cl(-) <-> chloroacetate + H2O  (intracellular)
   Genes: PPE_02327

2. 4-carboxymethylenebut-2-en-4-olide lactonohydrolase, EC 3.1.1.45
   H2O + trans-dienelactone <-> H(+) + maleylacetate  (intracellular)
   Genes: MetaCyc_GH6J_2272_MONOMER

3. 4-Carboxymethylenebut-2-en-4-olide lactonohydrolase, EC 3.1.1.45
   H2O + 4-carboxylatomethylenebut-2-en-4-olide <-> H(+) + maleylacetate  (intracellular)
   Genes: MetaCyc_GH6J_2272_MONOMER

Genes: PPE_02327, MetaCyc_GH6J_2272_MONOMER